Metabolic pathways - Clostridium acetobutylicum ATCC 824 (part 1 of 6)
KEGG pathway cac01100
Organism: Clostridium acetobutylicum ATCC 824 (Prokaryotes > Bacteria > Clostridia > Clostridium)
Derived from the reference map by orthology, which does not show that the pathway is active here.
Class: Pathway map

## Fatty acid biosynthesis, elongation (module M00083, complete in this genome)
(1) Acetyl-[acyl-carrier protein] + Malonyl-[acyl-carrier protein] <=> Acetoacetyl-[acp]. Acetyl-[acyl-carrier protein] + Malonyl-[acyl-carrier protein] <=> Acetoacetyl-[acp] + CO2 + Acyl-carrier protein (R04355, EC 2.3.1.179). Catalysed by 3-oxoacyl-[acyl-carrier-protein] synthase II: pksF (CA_C2008), fabF (CA_C3573), abf (CA_P0088).
(2) Acetoacetyl-[acp] <=> (3R)-3-Hydroxybutanoyl-[acyl-carrier protein]. (3R)-3-Hydroxybutanoyl-[acyl-carrier protein] + NADP+ <=> Acetoacetyl-[acp] + NADPH + H+ (R04533, EC 1.1.1.100). Catalysed by 3-oxoacyl-[acyl-carrier protein] reductase: fabG (CA_C2626), fabG (CA_C3462), fabG (CA_C3574).
(3) (3R)-3-Hydroxybutanoyl-[acyl-carrier protein] <=> But-2-enoyl-[acyl-carrier protein]. (3R)-3-Hydroxybutanoyl-[acyl-carrier protein] <=> But-2-enoyl-[acyl-carrier protein] + H2O (R04428, EC 4.2.1.59). Catalysed by 3-hydroxyacyl-[acyl-carrier-protein] dehydratase: fabZ (CA_C3571).
(4) But-2-enoyl-[acyl-carrier protein] <=> Butyryl-[acp]. Butyryl-[acp] + NAD+ <=> But-2-enoyl-[acyl-carrier protein] + NADH + H+ (R04429, EC 1.3.1.9). Catalysed by enoyl-[acyl-carrier protein] reductase / trans-2-enoyl-CoA reductase (NAD+): CA_C0462; enoyl-[acyl-carrier protein] reductase II: CA_C3576.
(5) Butyryl-[acp] + Malonyl-[acyl-carrier protein] <=> 3-Oxohexanoyl-[acp]. Butyryl-[acp] + Malonyl-[acyl-carrier protein] <=> 3-Oxohexanoyl-[acp] + CO2 + Acyl-carrier protein (R04952, EC 2.3.1.179). Catalysed by 3-oxoacyl-[acyl-carrier-protein] synthase II: pksF, fabF, abf.
(6) 3-Oxohexanoyl-[acp] <=> (3R)-3-Hydroxyhexanoyl-[acyl-carrier protein]. (3R)-3-Hydroxyhexanoyl-[acyl-carrier protein] + NADP+ <=> 3-Oxohexanoyl-[acp] + NADPH + H+ (R04953, EC 1.1.1.100). Catalysed by 3-oxoacyl-[acyl-carrier protein] reductase: fabG.
(7) (3R)-3-Hydroxyhexanoyl-[acyl-carrier protein] <=> trans-Hex-2-enoyl-[acp]. (3R)-3-Hydroxyhexanoyl-[acyl-carrier protein] <=> trans-Hex-2-enoyl-[acp] + H2O (R04954, EC 4.2.1.59). Catalysed by 3-hydroxyacyl-[acyl-carrier-protein] dehydratase: fabZ.
(8) trans-Hex-2-enoyl-[acp] <=> Hexanoyl-[acp]. Hexanoyl-[acp] + NAD+ <=> trans-Hex-2-enoyl-[acp] + NADH + H+ (R04955, EC 1.3.1.9). Catalysed by enoyl-[acyl-carrier protein] reductase / trans-2-enoyl-CoA reductase (NAD+): CA_C0462; enoyl-[acyl-carrier protein] reductase II: CA_C3576.
(9) Hexanoyl-[acp] + Malonyl-[acyl-carrier protein] <=> 3-Oxooctanoyl-[acp]. Hexanoyl-[acp] + Malonyl-[acyl-carrier protein] <=> 3-Oxooctanoyl-[acp] + CO2 + Acyl-carrier protein (R04957, EC 2.3.1.179). Catalysed by 3-oxoacyl-[acyl-carrier-protein] synthase II: pksF, fabF, abf.
(10) 3-Oxooctanoyl-[acp] <=> (3R)-3-Hydroxyoctanoyl-[acyl-carrier protein]. (3R)-3-Hydroxyoctanoyl-[acyl-carrier protein] + NADP+ <=> 3-Oxooctanoyl-[acp] + NADPH + H+ (R04536, EC 1.1.1.100). Catalysed by 3-oxoacyl-[acyl-carrier protein] reductase: fabG.
(11) (3R)-3-Hydroxyoctanoyl-[acyl-carrier protein] <=> trans-Oct-2-enoyl-[acp]. (3R)-3-Hydroxyoctanoyl-[acyl-carrier protein] <=> trans-Oct-2-enoyl-[acp] + H2O (R04537, EC 4.2.1.59). Catalysed by 3-hydroxyacyl-[acyl-carrier-protein] dehydratase: fabZ.
(12) trans-Oct-2-enoyl-[acp] <=> Octanoyl-[acp]. Octanoyl-[acp] + NAD+ <=> trans-Oct-2-enoyl-[acp] + NADH + H+ (R04958, EC 1.3.1.9). Catalysed by enoyl-[acyl-carrier protein] reductase / trans-2-enoyl-CoA reductase (NAD+): CA_C0462; enoyl-[acyl-carrier protein] reductase II: CA_C3576.
(13) Octanoyl-[acp] + Malonyl-[acyl-carrier protein] <=> 3-Oxodecanoyl-[acp]. Octanoyl-[acp] + Malonyl-[acyl-carrier protein] <=> 3-Oxodecanoyl-[acp] + CO2 + Acyl-carrier protein (R04960, EC 2.3.1.179). Catalysed by 3-oxoacyl-[acyl-carrier-protein] synthase II: pksF, fabF, abf.
(14) 3-Oxodecanoyl-[acp] <=> (3R)-3-Hydroxydecanoyl-[acyl-carrier protein]. (3R)-3-Hydroxydecanoyl-[acyl-carrier protein] + NADP+ <=> 3-Oxodecanoyl-[acp] + NADPH (R04534, EC 1.1.1.100). Catalysed by 3-oxoacyl-[acyl-carrier protein] reductase: fabG.
(15) (3R)-3-Hydroxydecanoyl-[acyl-carrier protein] <=> trans-Dec-2-enoyl-[acp]. (3R)-3-Hydroxydecanoyl-[acyl-carrier protein] <=> trans-Dec-2-enoyl-[acp] + H2O (R04535, EC 4.2.1.59). Catalysed by 3-hydroxyacyl-[acyl-carrier-protein] dehydratase: fabZ.
(16) trans-Dec-2-enoyl-[acp] <=> Decanoyl-[acp]. Decanoyl-[acp] + NAD+ <=> trans-Dec-2-enoyl-[acp] + NADH + H+ (R04961, EC 1.3.1.9). Catalysed by enoyl-[acyl-carrier protein] reductase / trans-2-enoyl-CoA reductase (NAD+): CA_C0462; enoyl-[acyl-carrier protein] reductase II: CA_C3576.
(17) Decanoyl-[acp] + Malonyl-[acyl-carrier protein] <=> 3-Oxododecanoyl-[acp]. Decanoyl-[acp] + Malonyl-[acyl-carrier protein] <=> 3-Oxododecanoyl-[acp] + CO2 + Acyl-carrier protein (R04963, EC 2.3.1.179). Catalysed by 3-oxoacyl-[acyl-carrier-protein] synthase II: pksF, fabF, abf.
(18) 3-Oxododecanoyl-[acp] <=> (3R)-3-Hydroxydodecanoyl-[acyl-carrier protein]. (3R)-3-Hydroxydodecanoyl-[acyl-carrier protein] + NADP+ <=> 3-Oxododecanoyl-[acp] + NADPH + H+ (R04964, EC 1.1.1.100). Catalysed by 3-oxoacyl-[acyl-carrier protein] reductase: fabG.
(19) (3R)-3-Hydroxydodecanoyl-[acyl-carrier protein] <=> trans-Dodec-2-enoyl-[acp]. (3R)-3-Hydroxydodecanoyl-[acyl-carrier protein] <=> trans-Dodec-2-enoyl-[acp] + H2O (R04965, EC 4.2.1.59). Catalysed by 3-hydroxyacyl-[acyl-carrier-protein] dehydratase: fabZ.
(20) trans-Dodec-2-enoyl-[acp] <=> Dodecanoyl-[acyl-carrier protein]. Dodecanoyl-[acyl-carrier protein] + NAD+ <=> trans-Dodec-2-enoyl-[acp] + NADH + H+ (R04724, EC 1.3.1.9). Catalysed by enoyl-[acyl-carrier protein] reductase / trans-2-enoyl-CoA reductase (NAD+): CA_C0462; enoyl-[acyl-carrier protein] reductase II: CA_C3576.
(21) Dodecanoyl-[acyl-carrier protein] + Malonyl-[acyl-carrier protein] <=> 3-Oxotetradecanoyl-[acp]. Dodecanoyl-[acyl-carrier protein] + Malonyl-[acyl-carrier protein] <=> 3-Oxotetradecanoyl-[acp] + CO2 + Acyl-carrier protein (R04726, EC 2.3.1.179). Catalysed by 3-oxoacyl-[acyl-carrier-protein] synthase II: pksF, fabF, abf.
(22) 3-Oxotetradecanoyl-[acp] <=> (3R)-3-Hydroxytetradecanoyl-[acyl-carrier protein]. (3R)-3-Hydroxytetradecanoyl-[acyl-carrier protein] + NADP+ <=> 3-Oxotetradecanoyl-[acp] + NADPH + H+ (R04566, EC 1.1.1.100). Catalysed by 3-oxoacyl-[acyl-carrier protein] reductase: fabG.
(23) (3R)-3-Hydroxytetradecanoyl-[acyl-carrier protein] <=> trans-Tetradec-2-enoyl-[acp]. (3R)-3-Hydroxytetradecanoyl-[acyl-carrier protein] <=> trans-Tetradec-2-enoyl-[acp] + H2O (R04568, EC 4.2.1.59). Catalysed by 3-hydroxyacyl-[acyl-carrier-protein] dehydratase: fabZ.
(24) trans-Tetradec-2-enoyl-[acp] <=> Tetradecanoyl-[acp]. Tetradecanoyl-[acp] + NAD+ <=> trans-Tetradec-2-enoyl-[acp] + NADH + H+ (R04966, EC 1.3.1.9). Catalysed by enoyl-[acyl-carrier protein] reductase / trans-2-enoyl-CoA reductase (NAD+): CA_C0462; enoyl-[acyl-carrier protein] reductase II: CA_C3576.
(25) Tetradecanoyl-[acp] + Malonyl-[acyl-carrier protein] <=> 3-Oxohexadecanoyl-[acp]. Tetradecanoyl-[acp] + Malonyl-[acyl-carrier protein] <=> 3-Oxohexadecanoyl-[acp] + CO2 + Acyl-carrier protein (R04968, EC 2.3.1.179). Catalysed by 3-oxoacyl-[acyl-carrier-protein] synthase II: pksF, fabF, abf.
(26) 3-Oxohexadecanoyl-[acp] <=> (3R)-3-Hydroxypalmitoyl-[acyl-carrier protein]. (3R)-3-Hydroxypalmitoyl-[acyl-carrier protein] + NADP+ <=> 3-Oxohexadecanoyl-[acp] + NADPH + H+ (R04543, EC 1.1.1.100). Catalysed by 3-oxoacyl-[acyl-carrier protein] reductase: fabG.
(27) (3R)-3-Hydroxypalmitoyl-[acyl-carrier protein] <=> trans-Hexadec-2-enoyl-[acp]. (3R)-3-Hydroxypalmitoyl-[acyl-carrier protein] <=> trans-Hexadec-2-enoyl-[acp] + H2O (R04544, EC 4.2.1.59). Catalysed by 3-hydroxyacyl-[acyl-carrier-protein] dehydratase: fabZ.
(28) trans-Hexadec-2-enoyl-[acp] <=> Hexadecanoyl-[acp]. Hexadecanoyl-[acp] + NAD+ <=> trans-Hexadec-2-enoyl-[acp] + NADH + H+ (R04969, EC 1.3.1.9). Catalysed by enoyl-[acyl-carrier protein] reductase / trans-2-enoyl-CoA reductase (NAD+): CA_C0462; enoyl-[acyl-carrier protein] reductase II: CA_C3576.

## Cobalamin biosynthesis, anaerobic, uroporphyrinogen III => sirohydrochlorin => cobyrinate a,c-diamide (module M00924, complete in this genome)
(1) Uroporphyrinogen III <=> Precorrin 2. 2 S-Adenosyl-L-methionine + Uroporphyrinogen III <=> 2 S-Adenosyl-L-homocysteine + Precorrin 2 (R03194, EC 2.1.1.107). Catalysed by uroporphyrinogen III methyltransferase / synthase: hemD (CA_C0098).
(2) Precorrin 2 <=> Sirohydrochlorin. Precorrin 2 + NAD+ <=> Sirohydrochlorin + NADH + H+ (R03947, EC 1.3.1.76). Catalysed by precorrin-2 dehydrogenase: hemW (CA_C0096).
(3) Sirohydrochlorin <=> Cobalt-sirohydrochlorin. Sirohydrochlorin + Cobalt ion <=> Cobalt-sirohydrochlorin + 2 H+ (R05807, EC 4.99.1.3). Catalysed by sirohydrochlorin cobaltochelatase: CA_C0583, cbiK (CA_C1373).
(4) Cobalt-sirohydrochlorin <=> Cobalt-factor III. Cobalt-sirohydrochlorin + S-Adenosyl-L-methionine <=> Cobalt-factor III + S-Adenosyl-L-homocysteine (R05808, EC 2.1.1.151). Catalysed by precorrin-2/cobalt-factor-2 C20-methyltransferase: cobI_cbiL (CA_C1379).
(5) Cobalt-factor III <=> Cobalt-precorrin 4. S-Adenosyl-L-methionine + Cobalt-factor III + Reduced acceptor <=> S-Adenosyl-L-homocysteine + Cobalt-precorrin 4 + Acceptor (R11580, EC 2.1.1.272). Catalysed by precorrin-3B C17-methyltransferase / cobalt-factor III methyltransferase: cbiH_cobJ (CA_C1382).
(6) Cobalt-precorrin 4 <=> Cobalt-precorrin 5A. Cobalt-precorrin 4 + S-Adenosyl-L-methionine <=> Cobalt-precorrin 5A + S-Adenosyl-L-homocysteine (R05810, EC 2.1.1.271). Catalysed by precorrin-4/cobalt-precorrin-4 C11-methyltransferase: cbiF_cobM (CA_C1380).
(7) Cobalt-precorrin 5A <=> Cobalt-precorrin 5B. Cobalt-precorrin 5A + H2O <=> Cobalt-precorrin 5B + Acetaldehyde (R07772, EC 3.7.1.12). Catalysed by cobalt-precorrin 5A hydrolase: cbiG (CA_C1370).
(8) Cobalt-precorrin 5B <=> Cobalt-precorrin 6. Cobalt-precorrin 5B + S-Adenosyl-L-methionine <=> Cobalt-precorrin 6 + S-Adenosyl-L-homocysteine (R07773, EC 2.1.1.195). Catalysed by cobalt-precorrin-5B (C1)-methyltransferase: cbiD (CA_C1377).
(9) Cobalt-precorrin 6 <=> Cobalt-dihydro-precorrin 6. Cobalt-precorrin 6 + NADH + H+ <=> Cobalt-dihydro-precorrin 6 + NAD+ (R05812, EC 1.3.1.106). Catalysed by precorrin-6A/cobalt-precorrin-6A reductase: cbiJ_cobK (CA_C1381).
(10) Cobalt-dihydro-precorrin 6 <=> Cobalt-precorrin 7. Cobalt-dihydro-precorrin 6 + S-Adenosyl-L-methionine <=> Cobalt-precorrin 7 + S-Adenosyl-L-homocysteine + CO2 (R07774, EC 2.1.1.196). Catalysed by cobalt-precorrin-6B (C15)-methyltransferase: cbiT (CA_C1378).
(11) Cobalt-precorrin 7 <=> Cobalt-precorrin 8. Cobalt-precorrin 7 + S-Adenosyl-L-methionine <=> Cobalt-precorrin 8 + S-Adenosyl-L-homocysteine (R07775, EC 2.1.1.289). Catalysed by cobalt-precorrin-7 (C5)-methyltransferase: CA_C0584.
(12) Cobalt-precorrin 8 <=> Cobyrinate (R05814, EC 5.4.99.60). Catalysed by precorrin-8X/cobalt-precorrin-8 methylmutase: cbiC (CA_C1376).
(13) Cobyrinate <=> Cob(II)yrinate a,c diamide. Cobyrinate + 2 L-Glutamine + 2 ATP + 2 H2O <=> Cob(II)yrinate a,c diamide + 2 L-Glutamate + 2 ADP + 2 Orthophosphate (R05815, EC 6.3.5.11). Catalysed by cobyrinic acid a,c-diamide synthase: cobB (CA_C1375).

## Valine/isoleucine biosynthesis, pyruvate => valine / 2-oxobutanoate => isoleucine (module M00019, complete in this genome)
(1) Pyruvate <=> (S)-2-Acetolactate. (S)-2-Acetolactate + CO2 <=> 2 Pyruvate (R00226, EC 2.2.1.6). Catalysed by acetolactate synthase I/II/III large subunit: ilvB (CA_C3169), alsS (CA_C3652); acetolactate synthase I/III small subunit: ilvN (CA_C3176).
(2) (S)-2-Acetolactate <=> 3-Hydroxy-3-methyl-2-oxobutanoic acid (R05071, EC 1.1.1.86). Catalysed by ketol-acid reductoisomerase: ilvC (CA_C0091).
(3) 3-Hydroxy-3-methyl-2-oxobutanoic acid => (R)-2,3-Dihydroxy-3-methylbutanoate. (R)-2,3-Dihydroxy-3-methylbutanoate + NADP+ <=> 3-Hydroxy-3-methyl-2-oxobutanoic acid + NADPH + H+ (R04440, EC 1.1.1.86). Catalysed by ketol-acid reductoisomerase: ilvC.
* Alternative to steps 2-3: (S)-2-Acetolactate => (R)-2,3-Dihydroxy-3-methylbutanoate. (R)-2,3-Dihydroxy-3-methylbutanoate + NADP+ <=> (S)-2-Acetolactate + NADPH + H+ (R04439, EC 1.1.1.86). Catalysed by ketol-acid reductoisomerase: ilvC.
(4) (R)-2,3-Dihydroxy-3-methylbutanoate <=> 3-Methyl-2-oxobutanoic acid. (R)-2,3-Dihydroxy-3-methylbutanoate <=> 3-Methyl-2-oxobutanoic acid + H2O (R04441, EC 4.2.1.9). Catalysed by dihydroxy-acid dehydratase: ilvD (CA_C3170), ilvD (CA_C3604).
(5) 3-Methyl-2-oxobutanoic acid <=> L-Valine. L-Valine + 2-Oxoglutarate <=> 3-Methyl-2-oxobutanoic acid + L-Glutamate (R01214, EC 2.6.1.42). Catalysed by branched-chain amino acid aminotransferase: ilvE (CA_C1479), CA_C2226.
(6) New starting compound: 2-Oxobutanoate <=> (S)-2-Aceto-2-hydroxybutanoate. Pyruvate + 2-Oxobutanoate <=> (S)-2-Aceto-2-hydroxybutanoate + CO2 (R08648, EC 2.2.1.6). Catalysed by acetolactate synthase I/II/III large subunit: ilvB, alsS; acetolactate synthase I/III small subunit: ilvN.
(7) (S)-2-Aceto-2-hydroxybutanoate <=> (R)-3-Hydroxy-3-methyl-2-oxopentanoate (R05069, EC 1.1.1.86). Catalysed by ketol-acid reductoisomerase: ilvC.
(8) (R)-3-Hydroxy-3-methyl-2-oxopentanoate => (R)-2,3-Dihydroxy-3-methylpentanoate. (R)-2,3-Dihydroxy-3-methylpentanoate + NADP+ <=> (R)-3-Hydroxy-3-methyl-2-oxopentanoate + NADPH + H+ (R05068, EC 1.1.1.86). Catalysed by ketol-acid reductoisomerase: ilvC.
(9) (R)-2,3-Dihydroxy-3-methylpentanoate <=> (S)-3-Methyl-2-oxopentanoic acid. (R)-2,3-Dihydroxy-3-methylpentanoate <=> (S)-3-Methyl-2-oxopentanoic acid + H2O (R05070, EC 4.2.1.9). Catalysed by dihydroxy-acid dehydratase: ilvD.
(10) (S)-3-Methyl-2-oxopentanoic acid <=> L-Isoleucine. L-Isoleucine + 2-Oxoglutarate <=> (S)-3-Methyl-2-oxopentanoic acid + L-Glutamate (R02199, EC 2.6.1.42). Catalysed by branched-chain amino acid aminotransferase: ilvE, CA_C2226.

## Histidine biosynthesis, PRPP => histidine (module M00026, complete in this genome)
(1) 5-Phospho-alpha-D-ribose 1-diphosphate <=> 1-(5-Phospho-D-ribosyl)-ATP. 1-(5-Phospho-D-ribosyl)-ATP + Diphosphate <=> ATP + 5-Phospho-alpha-D-ribose 1-diphosphate (R01071, EC 2.4.2.17). Catalysed by ATP phosphoribosyltransferase: hisG (CA_C0936); ATP phosphoribosyltransferase regulatory subunit: hisZ (CA_C0935).
(2) 1-(5-Phospho-D-ribosyl)-ATP <=> Phosphoribosyl-AMP. 1-(5-Phospho-D-ribosyl)-ATP + H2O <=> Phosphoribosyl-AMP + Diphosphate (R04035, EC 3.6.1.31). Catalysed by phosphoribosyl-ATP pyrophosphohydrolase: hisE (CA_C0943).
(3) Phosphoribosyl-AMP <=> 5-(5-Phospho-D-ribosylaminoformimino)-1-(5-phosphoribosyl)-imidazole-4-carboxamide. Phosphoribosyl-AMP + H2O <=> 5-(5-Phospho-D-ribosylaminoformimino)-1-(5-phosphoribosyl)-imidazole-4-carboxamide (R04037, EC 3.5.4.19). Catalysed by phosphoribosyl-AMP cyclohydrolase: hisI (CA_C0942).
(4) 5-(5-Phospho-D-ribosylaminoformimino)-1-(5-phosphoribosyl)-imidazole-4-carboxamide <=> N-(5'-Phospho-D-1'-ribulosylformimino)-5-amino-1-(5''-phospho-D-ribosyl)-4-imidazolecarboxamide (R04640, EC 5.3.1.16). Catalysed by phosphoribosylformimino-5-aminoimidazole carboxamide ribotide isomerase: hisA (CA_C0940).
(5) N-(5'-Phospho-D-1'-ribulosylformimino)-5-amino-1-(5''-phospho-D-ribosyl)-4-imidazolecarboxamide <=> D-erythro-1-(Imidazol-4-yl)glycerol 3-phosphate. N-(5'-Phospho-D-1'-ribulosylformimino)-5-amino-1-(5''-phospho-D-ribosyl)-4-imidazolecarboxamide + L-Glutamine <=> D-erythro-1-(Imidazol-4-yl)glycerol 3-phosphate + 1-(5'-Phosphoribosyl)-5-amino-4-imidazolecarboxamide + L-Glutamate (R04558, EC 4.3.2.10). Catalysed by imidazole glycerol-phosphate synthase subunit HisF: hisF (CA_C0941); imidazole glycerol-phosphate synthase subunit HisH: hisH (CA_C0939).
(6) D-erythro-1-(Imidazol-4-yl)glycerol 3-phosphate <=> 3-(Imidazol-4-yl)-2-oxopropyl phosphate. D-erythro-1-(Imidazol-4-yl)glycerol 3-phosphate <=> 3-(Imidazol-4-yl)-2-oxopropyl phosphate + H2O (R03457, EC 4.2.1.19). Catalysed by imidazoleglycerol-phosphate dehydratase: hisB (CA_C0938).
(7) 3-(Imidazol-4-yl)-2-oxopropyl phosphate <=> L-Histidinol phosphate. L-Histidinol phosphate + 2-Oxoglutarate <=> 3-(Imidazol-4-yl)-2-oxopropyl phosphate + L-Glutamate (R03243, EC 2.6.1.9). Catalysed by histidinol-phosphate aminotransferase: hisC (CA_C3031).
(8) L-Histidinol phosphate <=> L-Histidinol. L-Histidinol phosphate + H2O <=> L-Histidinol + Orthophosphate (R03013, EC 3.1.3.15). Catalysed by histidinol-phosphatase (PHP family): CA_C2727.
(9) L-Histidinol <=> L-Histidinal. L-Histidinol + NAD+ <=> L-Histidinal + NADH + H+ (R03012, EC 1.1.1.23). Catalysed by histidinol dehydrogenase: hisD (CA_C0937).
(10) L-Histidinal <=> L-Histidine. L-Histidinal + H2O + NAD+ <=> L-Histidine + NADH + H+ (R01163, EC 1.1.1.23). Catalysed by histidinol dehydrogenase: hisD.

## Glycolysis (Embden-Meyerhof pathway), glucose => pyruvate (module M00001, complete in this genome)
(1) alpha-D-Glucose <=> alpha-D-Glucose 6-phosphate. ATP + alpha-D-Glucose <=> ADP + alpha-D-Glucose 6-phosphate (R01786, EC 2.7.1.2). Catalysed by glucokinase: glcK (CA_C2613).
(2) alpha-D-Glucose 6-phosphate <=> D-Fructose 6-phosphate (R13199, EC 5.3.1.9). Catalysed by glucose-6-phosphate isomerase: pgi (CA_C2680).
(3) D-Fructose 6-phosphate <=> D-Fructose 1,6-bisphosphate. ATP + D-Fructose 6-phosphate <=> ADP + D-Fructose 1,6-bisphosphate (R00756, EC 2.7.1.11). Catalysed by 6-phosphofructokinase 1: pfkA (CA_C0517).
(4) D-Fructose 1,6-bisphosphate <=> Glycerone phosphate + D-Glyceraldehyde 3-phosphate (R01068, EC 4.1.2.13). Catalysed by fructose-bisphosphate aldolase, class I: alf (CA_P0064); fructose-bisphosphate aldolase, class II: CA_C0827.
(5) Glycerone phosphate <=> D-Glyceraldehyde 3-phosphate. D-Glyceraldehyde 3-phosphate <=> Glycerone phosphate (R01015, EC 5.3.1.1). Catalysed by triosephosphate isomerase (TIM): tpiA (CA_C0711).
(6) D-Glyceraldehyde 3-phosphate <=> 3-Phospho-D-glyceroyl phosphate. D-Glyceraldehyde 3-phosphate + Orthophosphate + NAD+ <=> 3-Phospho-D-glyceroyl phosphate + NADH + H+ (R01061, EC 1.2.1.12). Catalysed by glyceraldehyde 3-phosphate dehydrogenase (phosphorylating): gapC (CA_C0709).
(7) 3-Phospho-D-glyceroyl phosphate <=> 3-Phospho-D-glycerate. ATP + 3-Phospho-D-glycerate <=> ADP + 3-Phospho-D-glyceroyl phosphate (R01512, EC 2.7.2.3). Catalysed by phosphoglycerate kinase: pgk (CA_C0710).
(8) 3-Phospho-D-glycerate <=> 2-Phospho-D-glycerate. 2-Phospho-D-glycerate <=> 3-Phospho-D-glycerate (R01518, EC 5.4.2.11, 5.4.2.12). Catalysed by 2,3-bisphosphoglycerate-dependent phosphoglycerate mutase: gpmA (CA_C2741); 2,3-bisphosphoglycerate-independent phosphoglycerate mutase: pgm (CA_C0712).
(9) 2-Phospho-D-glycerate <=> Phosphoenolpyruvate. 2-Phospho-D-glycerate <=> Phosphoenolpyruvate + H2O (R00658, EC 4.2.1.11). Catalysed by enolase 1/2/3: eno (CA_C0713).
(10) Phosphoenolpyruvate <=> Pyruvate. ATP + Pyruvate <=> ADP + Phosphoenolpyruvate (R00200, EC 2.7.1.40). Catalysed by pyruvate kinase: pykA (CA_C0518), pykA (CA_C1036).

## Lysine biosynthesis, succinyl-DAP pathway, aspartate => lysine (module M00016, complete in this genome)
(1) L-Aspartate <=> 4-Phospho-L-aspartate. ATP + L-Aspartate <=> ADP + 4-Phospho-L-aspartate (R00480, EC 2.7.2.4). Catalysed by aspartate kinase: CA_C0278, dapG (CA_C1810).
(2) 4-Phospho-L-aspartate <=> L-Aspartate 4-semialdehyde. L-Aspartate 4-semialdehyde + Orthophosphate + NADP+ <=> 4-Phospho-L-aspartate + NADPH + H+ (R02291, EC 1.2.1.11). Catalysed by aspartate-semialdehyde dehydrogenase: asd (CA_C0022), asd (CA_C0568).
(3) L-Aspartate 4-semialdehyde <=> (2S,4S)-4-Hydroxy-2,3,4,5-tetrahydrodipicolinate. L-Aspartate 4-semialdehyde + Pyruvate <=> (2S,4S)-4-Hydroxy-2,3,4,5-tetrahydrodipicolinate + H2O (R10147, EC 4.3.3.7). Catalysed by 4-hydroxy-tetrahydrodipicolinate synthase: dapA (CA_C2378), dapA (CA_C3600).
(4) (2S,4S)-4-Hydroxy-2,3,4,5-tetrahydrodipicolinate <=> 2,3,4,5-Tetrahydrodipicolinate. 2,3,4,5-Tetrahydrodipicolinate + NAD+ + H2O <=> (2S,4S)-4-Hydroxy-2,3,4,5-tetrahydrodipicolinate + NADH + H+ (R04198, EC 1.17.1.8). Catalysed by 4-hydroxy-tetrahydrodipicolinate reductase: dapB (CA_C2379). Alternatively: 2,3,4,5-Tetrahydrodipicolinate + NADP+ + H2O <=> (2S,4S)-4-Hydroxy-2,3,4,5-tetrahydrodipicolinate + NADPH + H+ (R04199, EC 1.17.1.8). Catalysed by 4-hydroxy-tetrahydrodipicolinate reductase: dapB.
(5) 2,3,4,5-Tetrahydrodipicolinate <=> N-Succinyl-2-L-amino-6-oxoheptanedioate. Succinyl-CoA + 2,3,4,5-Tetrahydrodipicolinate + H2O <=> CoA + N-Succinyl-2-L-amino-6-oxoheptanedioate (R04365, EC 2.3.1.117). Catalysed by 2,3,4,5-tetrahydropyridine-2,6-dicarboxylate N-succinyltransferase: dapD (CA_C2381).
(6) N-Succinyl-2-L-amino-6-oxoheptanedioate <=> N-Succinyl-LL-2,6-diaminoheptanedioate. N-Succinyl-LL-2,6-diaminoheptanedioate + 2-Oxoglutarate <=> N-Succinyl-2-L-amino-6-oxoheptanedioate + L-Glutamate (R04475, EC 2.6.1.17). Catalysed by acetylornithine/N-succinyldiaminopimelate aminotransferase: argD (CA_C2388).
(7) N-Succinyl-LL-2,6-diaminoheptanedioate <=> LL-2,6-Diaminoheptanedioate. N-Succinyl-LL-2,6-diaminoheptanedioate + H2O <=> Succinate + LL-2,6-Diaminoheptanedioate (R02734, EC 3.5.1.18). Catalysed by succinyl-diaminopimelate desuccinylase: CA_C2723.
(8) LL-2,6-Diaminoheptanedioate <=> meso-2,6-Diaminoheptanedioate (R02735, EC 5.1.1.7). Catalysed by diaminopimelate epimerase: dapF (CA_C2624).
(9) meso-2,6-Diaminoheptanedioate <=> L-Lysine. meso-2,6-Diaminoheptanedioate <=> L-Lysine + CO2 (R00451, EC 4.1.1.20). Catalysed by diaminopimelate decarboxylase: lisA (CA_C0608).

## Methionine biosynthesis, aspartate => homoserine => methionine (module M00017, complete in this genome)
(1) L-Aspartate <=> 4-Phospho-L-aspartate. Reaction R00480 (CA_C0278, dapG), as in step 1 of module M00016.
(2) 4-Phospho-L-aspartate <=> L-Aspartate 4-semialdehyde. Reaction R02291 (asd), as in step 2 of module M00016.
(3) L-Aspartate 4-semialdehyde <=> L-Homoserine. L-Homoserine + NAD+ <=> L-Aspartate 4-semialdehyde + NADH + H+ (R01773, EC 1.1.1.3). Catalysed by homoserine dehydrogenase: CA_C0998. Alternatively: L-Homoserine + NADP+ <=> L-Aspartate 4-semialdehyde + NADPH + H+ (R01775, EC 1.1.1.3). Catalysed by homoserine dehydrogenase: CA_C0998.
(4) L-Homoserine <=> O-Succinyl-L-homoserine. Succinyl-CoA + L-Homoserine <=> CoA + O-Succinyl-L-homoserine (R01777, EC 2.3.1.46). Catalysed by homoserine O-succinyltransferase/O-acetyltransferase: metB (CA_C1825).
(5) O-Succinyl-L-homoserine <=> L-Cystathionine. O-Succinyl-L-homoserine + L-Cysteine <=> L-Cystathionine + Succinate (R03260, EC 2.5.1.48). Catalysed by cystathionine gamma-synthase: CA_C0390.
(6) From the product of step 3: L-Homoserine <=> O-Phospho-L-homoserine. ATP + L-Homoserine <=> ADP + O-Phospho-L-homoserine (R01771, EC 2.7.1.39). Catalysed by homoserine kinase: thrB (CA_C1235).
(7) O-Phospho-L-homoserine <=> L-Cystathionine. Reaction R13363. No gene is listed for this step.
(8) L-Cystathionine <=> L-Homocysteine. L-Cystathionine + H2O <=> L-Homocysteine + Ammonia + Pyruvate (R01286, EC 4.4.1.13). Catalysed by cysteine-S-conjugate beta-lyase: CA_C0391, metB (CA_C0930); cysteine-S-conjugate beta-lyase: PatB (CA_C2970).
(9) L-Homocysteine <=> L-Methionine. 5-Methyltetrahydrofolate + L-Homocysteine <=> Tetrahydrofolate + L-Methionine (R00946, EC 2.1.1.13). Catalysed by 5-methyltetrahydrofolate--homocysteine methyltransferase: metH (CA_C0578); methionine synthase / methylenetetrahydrofolate reductase (NADH): CA_C0291.

## UDP-MurNAc biosynthesis, Fru-6P => UDP-MurNAc (module M00995, complete in this genome)
(1) D-Fructose 6-phosphate <=> D-Glucosamine 6-phosphate. L-Glutamine + D-Fructose 6-phosphate <=> L-Glutamate + D-Glucosamine 6-phosphate (R00768, EC 2.6.1.16). Catalysed by glutamine---fructose-6-phosphate transaminase (isomerizing): glmS (CA_C0158).
(2) D-Glucosamine 6-phosphate <=> alpha-D-Glucosamine 1-phosphate. alpha-D-Glucosamine 1-phosphate <=> D-Glucosamine 6-phosphate (R02060, EC 5.4.2.10). Catalysed by phosphoglucosamine mutase: glmM (CA_C0484).
(3) alpha-D-Glucosamine 1-phosphate <=> N-Acetyl-alpha-D-glucosamine 1-phosphate. Acetyl-CoA + alpha-D-Glucosamine 1-phosphate <=> CoA + N-Acetyl-alpha-D-glucosamine 1-phosphate (R05332, EC 2.3.1.157). Catalysed by bifunctional UDP-N-acetylglucosamine pyrophosphorylase / glucosamine-1-phosphate N-acetyltransferase: glmU (CA_C3222).
(4) N-Acetyl-alpha-D-glucosamine 1-phosphate <=> UDP-N-acetyl-alpha-D-glucosamine. UTP + N-Acetyl-alpha-D-glucosamine 1-phosphate <=> Diphosphate + UDP-N-acetyl-alpha-D-glucosamine (R00416, EC 2.7.7.23). Catalysed by bifunctional UDP-N-acetylglucosamine pyrophosphorylase / glucosamine-1-phosphate N-acetyltransferase: glmU.
(5) UDP-N-acetyl-alpha-D-glucosamine <=> UDP-N-acetyl-3-(1-carboxyvinyl)-D-glucosamine. Phosphoenolpyruvate + UDP-N-acetyl-alpha-D-glucosamine <=> UDP-N-acetyl-3-(1-carboxyvinyl)-D-glucosamine + Orthophosphate (R00660, EC 2.5.1.7). Catalysed by UDP-N-acetylglucosamine 1-carboxyvinyltransferase: murA (CA_C2862), murA (CA_C3539).
(6) UDP-N-acetyl-3-(1-carboxyvinyl)-D-glucosamine <=> UDP-N-acetylmuramate. UDP-N-acetylmuramate + NAD+ <=> UDP-N-acetyl-3-(1-carboxyvinyl)-D-glucosamine + NADH + H+ (R03191, EC 1.3.1.98). Catalysed by UDP-N-acetylmuramate dehydrogenase: murB (CA_C0510). Alternatively: UDP-N-acetylmuramate + NADP+ <=> UDP-N-acetyl-3-(1-carboxyvinyl)-D-glucosamine + NADPH + H+ (R03192, EC 1.3.1.98). Catalysed by UDP-N-acetylmuramate dehydrogenase: murB.

## Tryptophan biosynthesis, chorismate => tryptophan (module M00023, complete in this genome)
(1) Chorismate <=> Anthranilate. Chorismate + Ammonia <=> Anthranilate + Pyruvate + H2O (R00985, EC 4.1.3.27). Catalysed by anthranilate synthase component I: parB (CA_C3163); anthranilate synthase component II: pabA (CA_C3162). Alternatively: Chorismate + L-Glutamine <=> Anthranilate + Pyruvate + L-Glutamate (R00986, EC 4.1.3.27). Catalysed by anthranilate synthase component I: parB; anthranilate synthase component II: pabA.
(2) Anthranilate <=> N-(5-Phospho-D-ribosyl)anthranilate. N-(5-Phospho-D-ribosyl)anthranilate + Diphosphate <=> Anthranilate + 5-Phospho-alpha-D-ribose 1-diphosphate (R01073, EC 2.4.2.18). Catalysed by anthranilate phosphoribosyltransferase: trpD (CA_C3161).
(3) N-(5-Phospho-D-ribosyl)anthranilate <=> 1-(2-Carboxyphenylamino)-1-deoxy-D-ribulose 5-phosphate (R03509, EC 5.3.1.24). Catalysed by phosphoribosylanthranilate isomerase: trpF (CA_C3159).
(4) 1-(2-Carboxyphenylamino)-1-deoxy-D-ribulose 5-phosphate <=> Indoleglycerol phosphate. 1-(2-Carboxyphenylamino)-1-deoxy-D-ribulose 5-phosphate <=> Indoleglycerol phosphate + CO2 + H2O (R03508, EC 4.1.1.48). Catalysed by indole-3-glycerol phosphate synthase: trpC (CA_C3160).
(5) Indoleglycerol phosphate <=> L-Tryptophan. L-Serine + Indoleglycerol phosphate <=> L-Tryptophan + D-Glyceraldehyde 3-phosphate + H2O (R02722, EC 4.2.1.20). Catalysed by tryptophan synthase alpha chain: trpA (CA_C3157); tryptophan synthase beta chain: trpB (CA_C3158).

## De novo pyrimidine biosynthesis, glutamine (+ PRPP) => UMP (module M00051, complete in this genome)
(1) L-Glutamine <=> Carbamoyl phosphate. 2 ATP + L-Glutamine + HCO3- + H2O <=> 2 ADP + Orthophosphate + L-Glutamate + Carbamoyl phosphate (R00575, EC 6.3.5.5). Catalysed by carbamoyl-phosphate synthase large subunit: CA_C2189, carB (CA_C2644); carbamoyl-phosphate synthase small subunit: carA (CA_C2645).
(2) Carbamoyl phosphate <=> N-Carbamoyl-L-aspartate. Carbamoyl phosphate + L-Aspartate <=> Orthophosphate + N-Carbamoyl-L-aspartate (R01397, EC 2.1.3.2). Catalysed by aspartate carbamoyltransferase catalytic subunit: pyrB (CA_C2654); aspartate carbamoyltransferase regulatory subunit: pyrI (CA_C2653).
(3) N-Carbamoyl-L-aspartate <=> (S)-Dihydroorotate. (S)-Dihydroorotate + H2O <=> N-Carbamoyl-L-aspartate (R01993, EC 3.5.2.3). Catalysed by dihydroorotase: pyrC (CA_C0519).
(4) (S)-Dihydroorotate <=> Orotate. (S)-Dihydroorotate + NAD+ <=> Orotate + H+ + NADH (R01869, EC 1.3.1.14). Catalysed by dihydroorotate dehydrogenase electron transfer subunit: pyrZ (CA_C2651); dihydroorotate dehydrogenase (NAD+) catalytic subunit: pyrD (CA_C2650).
(5) Orotate + 5-Phospho-alpha-D-ribose 1-diphosphate <=> Orotidine 5'-phosphate. Orotidine 5'-phosphate + Diphosphate <=> Orotate + 5-Phospho-alpha-D-ribose 1-diphosphate (R01870, EC 2.4.2.10). Catalysed by orotate phosphoribosyltransferase: pyrE (CA_C0027).
(6) Orotidine 5'-phosphate <=> UMP. Orotidine 5'-phosphate <=> UMP + CO2 (R00965, EC 4.1.1.23). Catalysed by orotidine-5'-phosphate decarboxylase: pyrF (CA_C2652).

## Ornithine biosynthesis, glutamate => ornithine (module M00028, complete in this genome)
(1) L-Glutamate <=> N-Acetyl-L-glutamate. Acetyl-CoA + L-Glutamate <=> CoA + N-Acetyl-L-glutamate (R00259, EC 2.3.1.1). Catalysed by glutamate N-acetyltransferase / amino-acid N-acetyltransferase: argJ (CA_C2391), argJ (CA_C3020).
(2) N-Acetyl-L-glutamate <=> N-Acetyl-L-glutamate 5-phosphate. ATP + N-Acetyl-L-glutamate <=> ADP + N-Acetyl-L-glutamate 5-phosphate (R02649, EC 2.7.2.8). Catalysed by acetylglutamate kinase: argB (CA_C2389).
(3) N-Acetyl-L-glutamate 5-phosphate <=> N-Acetyl-L-glutamate 5-semialdehyde. N-Acetyl-L-glutamate 5-semialdehyde + Orthophosphate + NADP+ <=> N-Acetyl-L-glutamate 5-phosphate + NADPH + H+ (R03443, EC 1.2.1.38). Catalysed by N-acetyl-gamma-glutamyl-phosphate reductase: argC (CA_C2390).
(4) N-Acetyl-L-glutamate 5-semialdehyde <=> N-Acetylornithine. N-Acetylornithine + 2-Oxoglutarate <=> N-Acetyl-L-glutamate 5-semialdehyde + L-Glutamate (R02283, EC 2.6.1.11). Catalysed by acetylornithine/N-succinyldiaminopimelate aminotransferase: argD.
(5) N-Acetylornithine <=> L-Ornithine. N-Acetylornithine + L-Glutamate <=> L-Ornithine + N-Acetyl-L-glutamate (R02282, EC 2.3.1.35). Catalysed by glutamate N-acetyltransferase / amino-acid N-acetyltransferase: argJ.

## Citrate cycle, first carbon oxidation, oxaloacetate => 2-oxoglutarate (module M00010, complete in this genome)
(1) Oxaloacetate + Acetyl-CoA <=> Citrate. Citrate + CoA <=> Acetyl-CoA + H2O + Oxaloacetate (R00351, EC 2.3.3.3). Catalysed by citrate (Re)-synthase: CA_C0970.
